One subsystem of iRHx_blood_KO_ppc.smbl (St659/SodalisFBAEvolution), a genome-scale metabolic model of an organism or community that the file does not name: 40 reactions.
The model file names no subsystems; reactions are grouped by the subsystem or pathway that their identifiers have in BiGG, VMH, KEGG or MetaCyc, so a group may be only a fragment of its pathway.

reaction | equation | compartment | EC | gene rule | PMID
Acetylornithine deacetylase | N2-Acetyl-L-ornithine + H2O → Acetate + Ornithine | cytosol | 3.5.1.14, 3.5.1.16 | - | -
Ornithine carbamoyltransferase | Carbamoyl phosphate + Ornithine ⇌ L-Citrulline + H+ + Phosphate | cytosol | 2.1.3.3 | - | -
Argininosuccinate synthase | L-Aspartate + ATP C10H12N5O13P3 + L-Citrulline → AMP C10H12N5O7P + N(omega)-(L-Arginino)succinate + H+ + Diphosphate | cytosol | 6.3.4.5 | - | -
Argininosuccinate lyase | N(omega)-(L-Arginino)succinate ⇌ L-Arginine + Fumarate | cytosol | 4.3.2.1 | - | -
Arginine decarboxylase | L-Arginine + H+ → Agmatine + CO2 | cytosol | 4.1.1.19 | - | -
Agmatinase | Agmatine + H2O → Putrescine + Urea CH4N2O | cytosol | 3.5.3.11 | - | -
Putrescine Transaminase | 2-Oxoglutarate + Putrescine → 4-Aminobutanal + L-Glutamate | cytosol | 2.6.1.29, 2.6.1.82 | - | -
Aminobutyraldehyde dehydrogenase | 4-Aminobutanal + H2O + NAD+ → 4-Aminobutanoate + 2 H+ + NADH | cytosol | 1.2.1.-, 1.2.1.19, 1.2.1.3 | - | -
4-aminobutyrate transaminase | 4-Aminobutanoate + 2-Oxoglutarate → L-Glutamate + Succinic semialdehyde | cytosol | 2.6.1.19 | - | -
N-acetylglutamate synthase | Acetyl-CoA + L-Glutamate → N-Acetyl-L-glutamate + CoA + H+ | cytosol | 2.3.1.1 | - | -
Acetylglutamate kinase | N-Acetyl-L-glutamate + ATP C10H12N5O13P3 → N-Acetyl-L-glutamyl 5-phosphate + ADP C10H12N5O10P2 | cytosol | 2.7.2.8 | - | -
N-acetyl-g-glutamyl-phosphate reductase | N-Acetyl-L-glutamate 5-semialdehyde + NADP+ + Phosphate ⇌ N-Acetyl-L-glutamyl 5-phosphate + H+ + NADPH | cytosol | 1.2.1.38 | - | -
Acetylornithine transaminase | N2-Acetyl-L-ornithine + 2-Oxoglutarate ⇌ N-Acetyl-L-glutamate 5-semialdehyde + L-Glutamate | cytosol | 2.6.1.11 | - | -
N-acetylornithine deacetylase | N-Acetyl-L-glutamate 5-semialdehyde + H2O → Acetate + L-Glutamate 5-semialdehyde | cytosol | - | - | -
L-glutamate 5-semialdehyde dehydratase (spontaneous) | L-Glutamate 5-semialdehyde → 1-Pyrroline-5-carboxylate + H2O + H+ | cytosol | - | - | -
1-pyrroline-5-carboxylate dehydrogenase | 1-Pyrroline-5-carboxylate + 2 H2O + NAD+ → L-Glutamate + H+ + NADH | cytosol | 1.2.1.88, 1.5.1.12 | - | -
Glutamate 5-kinase | ATP C10H12N5O13P3 + L-Glutamate → ADP C10H12N5O10P2 + L-Glutamate 5-phosphate | cytosol | 2.7.2.11 | - | -
Glutamate-5-semialdehyde dehydrogenase | L-Glutamate 5-phosphate + H+ + NADPH → L-Glutamate 5-semialdehyde + NADP+ + Phosphate | cytosol | 1.2.1.41 | - | -
2-keto-4-methylthiobutyrate transamination | 2-keto-4-methylthiobutyrate + L-Glutamate → 2-Oxoglutarate + L-Methionine | cytosol | 2.6.1.5, 2.6.1.57 | - | -
Ornithine transaminase | 2-Oxoglutarate + Ornithine → L-Glutamate 5-semialdehyde + L-Glutamate | cytosol | 2.6.1.13 | - | -
Succinylornithine transaminase | 2-Oxoglutarate + N2-Succinyl-L-ornithine → L-Glutamate + N2-Succinyl-L-glutamate 5-semialdehyde | cytosol | 2.6.1.81 | - | -
Succinylglutamic semialdehyde dehydrogenase | H2O + NAD+ + N2-Succinyl-L-glutamate 5-semialdehyde → 2 H+ + NADH + N2-Succinyl-L-glutamate | cytosol | 1.2.1.71 | - | -
Pyrroline-5-carboxylate reductase | 1-Pyrroline-5-carboxylate + 2 H+ + NADPH → NADP+ + L-Proline | cytosol | 1.5.1.2 | - | -
Proline dehydrogenase | FAD + L-Proline → 1-Pyrroline-5-carboxylate + FADH2 + H+ | cytosol | 1.5.-.-, 1.5.99.8 | - | -
Succinate-semialdehyde dehydrogenase (NAD) | H2O + NAD+ + Succinic semialdehyde → 2 H+ + NADH + Succinate | cytosol | 1.2.1.16, 1.2.1.24 | - | -
Succinate-semialdehyde dehydrogenase (NADP) | H2O + NADP+ + Succinic semialdehyde → 2 H+ + NADPH + Succinate | cytosol | 1.2.1.16, 1.2.1.79 | - | -
Spermidine synthase | S-Adenosylmethioninamine + Putrescine → 5-Methylthioadenosine + H+ + Spermidine | cytosol | 2.5.1.16 | - | -
Methylthioadenosine nucleosidase | 5-Methylthioadenosine + H2O → 5-Methylthio-D-ribose + Adenine | cytosol | 3.2.2.16, 3.2.2.9 | - | -
5-methylthioribose kinase | 5-Methylthio-D-ribose + ATP C10H12N5O13P3 → 5-Methylthio-5-deoxy-D-ribose 1-phosphate + ADP C10H12N5O10P2 + H+ | cytosol | 2.7.1.100 | - | -
5-methylthioribose-1-phosphate isomerase | 5-Methylthio-5-deoxy-D-ribose 1-phosphate ⇌ 5-Methylthio-5-deoxy-D-ribulose 1-phosphate | cytosol | 5.3.1.23 | - | -
5-Methylthio-5-deoxy-D-ribulose 1-phosphate dehydratase | 5-Methylthio-5-deoxy-D-ribulose 1-phosphate ⇌ 2,3-diketo-5-methylthio-1-phosphopentane + H2O | cytosol | 4.2.1.109 | - | -
2,3-diketo-5-methylthio-1-phosphopentane degradation reaction | 2,3-diketo-5-methylthio-1-phosphopentane + H2O + O2 → 2-keto-4-methylthiobutyrate + Formate + 2 H+ + Phosphate | cytosol | - | - | -
2 3 diketo 5 methylthio 1 phosphopentane degradation reaction | 2,3-diketo-5-methylthio-1-phosphopentane + 3 H2O → 2-keto-4-methylthiobutyrate + Formate + 6 H+ + Phosphate | cytosol | - | - | -
Spermidine acetyltransferase | Acetyl-CoA + Spermidine ⇌ N1-Acetylspermidine + CoA + H+ | cytosol | 2.3.1.57 | - | -
Spermidine acetyltransferase (N8) | Acetyl-CoA + Spermidine → CoA + H+ + N8-Acetylspermidine | cytosol | 2.3.1.57, 2.6.1.29 | - | -
Ornithine Decarboxylase | H+ + Ornithine → CO2 + Putrescine | cytosol | 4.1.1.17 | - | -
Adenosylmethionine decarboxylase | S-Adenosyl-L-methionine + H+ → S-Adenosylmethioninamine + CO2 | cytosol | 4.1.1.50 | - | -
Aminopeptidase (pro-gly) | H2O + L-Prolinylglycine → Glycine + L-Proline | cytosol | - | - | -
Arginine decarboxylase | L-Arginine + H+ → Agmatine + CO2 | periplasm | 4.1.1.19 | - | -
Carbamoyl-phosphate synthase (glutamine-hydrolysing) | 2 ATP C10H12N5O13P3 + L-Glutamine + H2O + Bicarbonate → 2 ADP C10H12N5O10P2 + Carbamoyl phosphate + L-Glutamate + 2 H+ + Phosphate | cytosol | 6.3.5.5 | - | -

Subsystem: Arginine and proline metabolism